Alternate Carbon and Nitrogen source, Dipeptide Metabolism in an organism or community that the file does not name
Subsystem of SRR9220606.asm1 (Gibbons-Lab/2021_microbiome_course_data), a genome-scale metabolic model of an organism or community that the file does not name. It holds 14 reactions and 2 genes.
The model file names no subsystems; reactions are grouped by the subsystem or pathway that their identifiers have in BiGG, VMH, KEGG or MetaCyc, so a group may be only a fragment of its pathway.

reaction | equation | compartment | EC | gene rule | PMID
1P2CBXLCYCL: 1 Pyrroline 2 carboxylate cyclation | 5-Amino-2-oxopentanoate <=> 1-Pyrroline-2-carboxylate + H2O + H+ | cytosol | - | none (spontaneous) | -
AMPTASEAH: Aminopeptidase  Ala His | L alaninylhistidine + H2O => L-Alanine + L-Histidine | cytosol | - | k141_602_111 or k141_965_54 | -
AMPTASEAL: Aminopeptidase  Ala Leu | L alaninylleucine + H2O => L-Alanine + L-Leucine | cytosol | - | k141_602_111 or k141_965_54 | -
LEULEULAPc: Hydrolysis of Leucylleucine in the small intestine for cellular uptake | H2O + Leucylleucine <=> 2 L-Leucine | cytosol | 3.4.13 | k141_602_111 or k141_965_54 | -
AMPTASEAT: Aminopeptidase  Ala Thr | L alaninylthreonine + H2O => L-Alanine + L-Threonine | cytosol | - | k141_602_111 or k141_965_54 | -
AMPTASEATRP: Aminopeptidase  Ala Trp | L alaninyltryptophan + H2O => L-Alanine + L-Tryptophan | cytosol | - | k141_602_111 or k141_965_54 | -
AMPTASEGGLN: Aminopeptidase  Gly Gln | L glycinylglutamine + H2O => L-Glutamine + Glycine | cytosol | - | k141_602_111 or k141_965_54 | -
AMPTASEGGLU: Aminopeptidase  Gly Glu | L glycinylglutamate + H2O => L-Glutamate + Glycine | cytosol | - | k141_602_111 or k141_965_54 | -
AMPTASEGM: Aminopeptidase  Gly Met | L Glycinylmethionine + H2O => Glycine + L-Methionine | cytosol | - | k141_602_111 or k141_965_54 | -
AMPTASEGS: Aminopeptidase  Gly Ser | L glycinylserine + H2O => Glycine + L-Serine | cytosol | - | k141_602_111 or k141_965_54 | -
AMPTASEHG: Aminopeptidase  His Gly | H2O + L histidinylglycine => Glycine + L-Histidine | cytosol | - | k141_602_111 or k141_965_54 | -
AMPTASEHH: Aminopeptidase  His His | H2O + L histidinylhistidine => 2 L-Histidine | cytosol | - | k141_602_111 or k141_965_54 | -
GLYGLYCNc: Hydrolysis of glycylycine for uptake | Glycylglycine + H2O => 2 Glycine | cytosol | - | k141_602_111 or k141_965_54 | -
GLYPHEHYc: Hydrolysis of glycylphenylalanine | Glycylphenylalanine + H2O => Glycine + L-Phenylalanine | cytosol | 3.4.11.2 | k141_602_111 or k141_965_54 | -

Genes: k141_602_111, k141_965_54